SRR9275086.asm1 (Gibbons-Lab/2021_microbiome_course_data): Tyrosine, Tryptophan, and Phenylalanine Metabolism
Organism: an organism or community that the file does not name
20 reactions and 22 genes.
The model file names no subsystems; reactions are grouped by the subsystem or pathway that their identifiers have in BiGG, VMH, KEGG or MetaCyc, so a group may be only a fragment of its pathway.

reaction | equation | compartment | EC | gene rule | PMID
DDPA: 3-deoxy-D-arabino-heptulosonate 7-phosphate synthetase | D-Erythrose 4-phosphate + H2O + Phosphoenolpyruvate => 2-Dehydro-3-deoxy-D-arabino-heptonate 7-phosphate + Phosphate | cytosol | 2.5.1.54 | k141_47_277 or k141_47_278 | -
DHQS: 3-dehydroquinate synthase | 2-Dehydro-3-deoxy-D-arabino-heptonate 7-phosphate => 3-Dehydroquinate + Phosphate | cytosol | 4.2.3.4 | k141_29_53 | -
DHQTi: 3-dehydroquinate dehydratase, irreversible | 3-Dehydroquinate => 3-Dehydroshikimate + H2O | cytosol | 4.2.1.10 | k141_11_37 or k141_29_53 or k141_29_54 | -
SHK3Dr: Shikimate dehydrogenase | 3-Dehydroshikimate + H+ + NADPH <=> NADP+ + Shikimate | cytosol | 1.1.1.25, 1.1.1.282 | k141_27_62 or k141_29_53 | -
SHKK: Shikimate kinase | ATP + Shikimate => ADP + H+ + Shikimate 5-phosphate | cytosol | 2.7.1.71 | k141_29_53 | -
PSCVT: 3-phosphoshikimate 1-carboxyvinyltransferase | Phosphoenolpyruvate + Shikimate 5-phosphate <=> 5-O-(1-Carboxyvinyl)-3-phosphoshikimate + Phosphate | cytosol | 2.5.1.19 | k141_28_142 or k141_29_32 or k141_29_53 | -
CHORS: Chorismate synthase | 5-O-(1-Carboxyvinyl)-3-phosphoshikimate => Chorismate + Phosphate | cytosol | 4.2.3.5 | k141_29_52 | -
ANS: Anthranilate synthase | Chorismate + L-Glutamine => Anthranilate + L-Glutamate + H+ + Pyruvate | cytosol | 4.1.3.27 | k141_29_139 or k141_47_46 or (k141_28_97 and k141_29_139) or (k141_29_139 and k141_47_46) | -
ANPRT: Anthranilate phosphoribosyltransferase | Anthranilate + 5-Phospho-alpha-D-ribose 1-diphosphate => Diphosphate + N-(5-Phospho-D-ribosyl)anthranilate | cytosol | 2.4.2.18 | k141_28_97 or k141_29_139 or k141_47_46 | -
PRAIi: Phosphoribosylanthranilate isomerase (irreversible) | N-(5-Phospho-D-ribosyl)anthranilate => 1-(2-Carboxyphenylamino)-1-deoxy-D-ribulose 5-phosphate | cytosol | 5.3.1.24 | k141_28_209 | -
IGPS: Indole-3-glycerol-phosphate synthase | 1-(2-Carboxyphenylamino)-1-deoxy-D-ribulose 5-phosphate + H+ => C'-(3-Indolyl)-glycerol 3-phosphate + CO2 + H2O | cytosol | 4.1.1.48 | k141_29_140 or k141_47_46 | -
TRPS1: Tryptophan synthase (indoleglycerol phosphate) | C'-(3-Indolyl)-glycerol 3-phosphate + L-Serine => Glyceraldehyde 3-phosphate + H2O + L-Tryptophan | cytosol | 4.2.1.20 | k141_29_140 or k141_29_141 or (k141_29_140 and k141_29_141) | -
TRPS3: Tryptophan synthase (indoleglycerol phosphate) | C'-(3-Indolyl)-glycerol 3-phosphate => Glyceraldehyde 3-phosphate + Indole | cytosol | 4.1.2.8, 4.2.1.20 | k141_29_140 or k141_29_141 or (k141_29_140 and k141_29_141) | -
TRPS2: Tryptophan synthase (indole) | Indole + L-Serine => H2O + L-Tryptophan | cytosol | 4.2.1.122, 4.2.1.20 | k141_29_140 or (k141_29_140 and k141_29_141) | -
PHETA1: Phenylalanine transaminase | 2-Oxoglutarate + L-Phenylalanine <=> L-Glutamate + Phenylpyruvate | cytosol | 2.6.1.1, 2.6.1.5, 2.6.1.57, 2.6.1.9 | k141_27_55 or k141_28_213 or k141_47_196 or k141_47_249 or k141_4_12 | -
TYRTA: Tyrosine transaminase | 2-Oxoglutarate + L-Tyrosine <=> 3-(4-Hydroxyphenyl)pyruvate + L-Glutamate | cytosol | 2.6.1.1, 2.6.1.5, 2.6.1.57, 2.6.1.9 | k141_27_55 or k141_28_213 or k141_47_196 or k141_47_249 or k141_4_12 | -
TYRTAi: Tyrosine transaminase  irreversible | 3-(4-Hydroxyphenyl)pyruvate + L-Glutamate => 2-Oxoglutarate + L-Tyrosine | cytosol | 2.6.1.1, 2.6.1.5, 2.6.1.57, 2.6.1.9 | k141_47_249 | -
CHORM: Chorismate mutase | Chorismate => Prephenate | cytosol | 5.4.99.5 | k141_11_50 | -
PPND: Prephenate dehydrogenase | NAD+ + Prephenate => 3-(4-Hydroxyphenyl)pyruvate + CO2 + NADH | cytosol | 1.3.1.12 | k141_11_50 or k141_28_142 | -
PPNDH: Prephenate dehydratase | H+ + Prephenate => CO2 + H2O + Phenylpyruvate | cytosol | 4.2.1.51, 4.2.1.91 | k141_28_143 | -

Genes: k141_28_97, k141_29_139, k141_47_46, k141_11_50, k141_29_52, k141_47_277, k141_47_278, k141_29_53, k141_11_37, k141_29_54, k141_29_140, k141_27_55, k141_28_213, k141_47_196, k141_47_249, k141_4_12, k141_28_142, k141_28_143, k141_28_209, k141_29_32, k141_27_62, k141_29_141